One subsystem of 1574262.0 (lanl/friendlyNets), a genome-scale metabolic model of Sutterella sp. KLE1602: 13 reactions and 8 genes.
The model file names no subsystems; reactions are grouped by the subsystem or pathway that their identifiers have in BiGG, VMH, KEGG or MetaCyc, so a group may be only a fragment of its pathway.

- Acetyl-CoA + L-Serine => CoA + O-Acetyl-L-serine in the cytosol. acetyl-CoA:L-serine O-acetyltransferase (EC 2.3.1.30), encoded by WP_062331797.1.
- H2S + O-Acetyl-L-serine => Acetate + L-Cysteine in the cytosol. O3-acetyl-L-serine:hydrogen-sulfide 2-amino-2-carboxyethyltransferase (EC 2.5.1.47, 2.5.1.65), encoded by WP_062332865.1.
- 2-Oxoglutarate + L-Cysteine <=> Mercaptopyruvate + L-Glutamate in the cytosol. L-Cysteine:2-oxoglutarate aminotransferase (EC 2.6.1.1, 2.6.1.3), encoded by WP_005435843.1.
- Sulfite + Mercaptopyruvate => Pyruvate + H2S2O3 in the cytosol. 3-Mercaptopyruvate:cyanide sulfurtransferase (EC 2.8.1.2), no gene assigned.
- 2-Oxoglutarate + L-Cysteine => D-Glutamate + Mercaptopyruvate in the cytosol. L-cysteine:2-oxoglutarate aminotransferase (EC 2.6.1.1), no gene assigned.
- 5-Methylthioadenosine + H2O <=> Adenine + 5-Methylthio-D-ribose in the cytosol. Methylthioadenosine methylthioribohydrolase (EC 3.2.2.16, 3.2.2.9), encoded by WP_005435383.1 and WP_005435383.1.
- Phosphate + 5-Methylthioadenosine <=> Adenine + methylthioribose-1-phosphate in the cytosol. S-methyl-5'-thioadenosine:phosphate S-methyl-5-thio-alpha-D-ribosyl-transferase (EC 2.4.2.28), encoded by WP_062332345.1.
- S-Adenosyl-homocysteine + H2O <=> S-Ribosylhomocysteine + Adenine in the cytosol. S-Adenosyl-L-homocysteine homocysteinylribohydrolase (EC 3.2.2.9), encoded by WP_005435383.1.
- methylthioribose-1-phosphate <=> methylthioribulose-1-phosphate in the cytosol. 5-Methylthio-5-deoxy-D-ribose-1-phosphate ketol-isomerase (EC 5.3.1.23), encoded by WP_062331165.1.
- H2O + ATP + L-Methionine => S-Adenosyl-L-methionine + Phosphate + PPi + H+ in the cytosol. ATP:L-methionine S-adenosyltransferase (EC 2.5.1.6), encoded by WP_005434033.1.
- Succinyl-CoA + L-Homoserine => O-Succinyl-L-homoserine + CoA in the cytosol. Succinyl-CoA:L-homoserine O-succinyltransferase (EC 2.3.1.46), encoded by WP_062331709.1.
- L-Methionine + Tetrahydrofolate => Homocysteine + 5-Methyltetrahydrofolate in the cytosol. 5-Methyltetrahydrofolate:L-homocysteine S-methyltransferase (EC 2.1.1.13), no gene assigned.
- H2O + S-Adenosyl-homocysteine => Homocysteine + Adenosine in the cytosol. S-Adenosyl-L-homocysteine hydrolase (EC 3.3.1.1), no gene assigned.

Subsystem: Cysteine and methionine metabolism